# Cardiolipin Biosynthesis CL(a-13:0/18:2(9Z,11Z)/i-13:0/a-13:0) (SMP0043448, PW044352)

Organism: Homo sapiens
Category: Disease

## Summary
Cardiolipin (CL) is an important component of the inner mitochondrial membrane where it constitutes about 20% of the total lipid composition. It is essential for the optimal function of numerous enzymes that are involved in mitochondrial energy metabolism. (Wikipedia) Cardiolipin biosynthesis occurs mainly in the mitochondria, but there also exists an alternative synthesis route for CDP-diacylglycerol that takes place in the endoplasmic reticulum. This second route may supplement this pathway. All membrane-localized enzymes are coloured dark green in the image. First, dihydroxyacetone phosphate (or glycerone phosphate) from glycolysis is used by the cytosolic enzyme glycerol-3-phosphate dehydrogenase [NAD(+)] to synthesize sn-glycerol 3-phosphate. Second, the mitochondrial outer membrane enzyme glycerol-3-phosphate acyltransferase esterifies an acyl-group to the sn-1 position of sn-glycerol 3-phosphate to form 1-acyl-sn-glycerol 3-phosphate (lysophosphatidic acid or LPA). Third, the enzyme 1-acyl-sn-glycerol-3-phosphate acyltransferase converts LPA into phosphatidic acid (PA or 1,2-diacyl-sn-glycerol 3-phosphate) by esterifying an acyl-group to the sn-2 position of the glycerol backbone. PA is then transferred to the inner mitochondrial membrane to continue cardiolipin synthesis. Fourth, magnesium-dependent phosphatidate cytidylyltransferase catalyzes the conversion of PA into CDP-diacylglycerol. Fifth, CDP-diacylglycerol--glycerol-3-phosphate 3-phosphatidyltransferase synthesizes phosphatidylglycerophosphate (PGP). Sixth, phosphatidylglycerophosphatase and protein-tyrosine phosphatase dephosphorylates PGP to form phosphatidylglycerol (PG). Last, cardiolipin synthase catalyzes the synthesis of cardiolipin by transferring a phosphatidyl group from a second CDP-diacylglycerol to PG. It requires a divalent metal cation cofactor. Newly synthesized cardiolipins undergo remodeling, a process carried out by the enzyme tafazzin. A mutated tafazzin gene disrupts this post-synthetic remodeling and causes Barth syndrome (BTHS), an X-linked human disease (PMID: 16973164). BTHS patients seem to lack acyl specificity and consequently, many potential cardiolipin species can exist (PMID: 16226238).

## Steps
1. NADH + Dihydroxyacetone phosphate + Hydrogen Ion => NAD + Glycerol 3-phosphate; catalysed by Glycerol-3-phosphate dehydrogenase [NAD(+)], cytoplasmic (GPD1)
2. Anteisotridecanoyl-CoA + Glycerol 3-phosphate => Coenzyme A + LPA(a-13:0/0:0); catalysed by Glycerol-3-phosphate acyltransferase 1, mitochondrial (GPAM)
3. LPA(a-13:0/0:0) + (9Z,11Z)-Octadecadienoyl-CoA => Coenzyme A + PA(a-13:0/18:2(9Z,11Z)); catalysed by 1-acyl-sn-glycerol-3-phosphate acyltransferase epsilon (AGPAT5)
4. Cytidine triphosphate + PA(a-13:0/18:2(9Z,11Z)) => CDP-DG(a-13:0/18:2(9Z,11Z)) + Pyrophosphate; catalysed by Phosphatidate cytidylyltransferase 2 (CDS2); EC 2.7.7.41
5. CDP-DG(a-13:0/18:2(9Z,11Z)) + Glycerol 3-phosphate => Cytidine monophosphate + PGP(a-13:0/18:2(9Z,11Z)); catalysed by CDP-diacylglycerol--glycerol-3-phosphate 3-phosphatidyltransferase, mitochondrial (PGS1); EC 2.7.8.5
6. Water + PGP(a-13:0/18:2(9Z,11Z)) => PG(a-13:0/18:2(9Z,11Z)) + Phosphate; catalysed by Phosphatidylglycerophosphatase and protein-tyrosine phosphatase 1 (PTPMT1)
7. PG(a-13:0/18:2(9Z,11Z)) + CDP-DG(i-13:0/a-13:0) => Cytidine monophosphate + CL(a-13:0/18:2(9Z,11Z)/i-13:0/a-13:0); catalysed by Cardiolipin synthase (CRLS1)

## Linked pathways
Glycolysis via Dihydroxyacetone phosphate

## Proteins
Phosphatidate cytidylyltransferase 2 (CDS2, O95674); Cardiolipin synthase (CRLS1, Q9UJA2); CDP-diacylglycerol--glycerol-3-phosphate 3-phosphatidyltransferase, mitochondrial (PGS1, Q32NB8); Glycerol-3-phosphate acyltransferase 1, mitochondrial (GPAM, Q9HCL2); Glycerol-3-phosphate dehydrogenase [NAD(+)], cytoplasmic (GPD1, P21695); Phosphatidylglycerophosphatase and protein-tyrosine phosphatase 1 (PTPMT1, Q8WUK0); 1-acyl-sn-glycerol-3-phosphate acyltransferase epsilon (AGPAT5, Q9NUQ2)

## Metabolites
(9Z,11Z)-Octadecadienoyl-CoA; Anteisotridecanoyl-CoA; CDP-DG(a-13:0/18:2(9Z,11Z)); CDP-DG(i-13:0/a-13:0); CL(a-13:0/18:2(9Z,11Z)/i-13:0/a-13:0); Coenzyme A; Cytidine monophosphate; Cytidine triphosphate; Dihydroxyacetone phosphate; Glycerol 3-phosphate; Hydrogen Ion; LPA(a-13:0/0:0); NAD; NADH; PA(a-13:0/18:2(9Z,11Z)); PG(a-13:0/18:2(9Z,11Z)); PGP(a-13:0/18:2(9Z,11Z)); Phosphate; Pyrophosphate; Water

## References
PMID 16678169, PMID 21173190, PMID 22409430, PMID 18238778, PMID 16460752, PMID 24549054, PMID 7772607, PMID 14702039, PMID 17974005